Transport, Extracellular in Saccharomyces cerevisiae S288C
Subsystem of SciMM904wyr1 (JBEI/jqmm), a genome-scale metabolic model of Saccharomyces cerevisiae S288C. It holds 157 reactions and 100 genes.

1. 2 methylbutyl transport  extracellular
   2-methylbutyl acetate [cytosol] → 2-methylbutyl acetate [extracellular space]

2. 2 Methylbutanal transport  extracellular
   2-methylbutyraldehyde [cytosol] ⇌ 2-methylbutyraldehyde [extracellular space]

3. 2 methyl 1 butanol transport  extracellular
   2-methyl-1-butanol [cytosol] ⇌ 2-methyl-1-butanol [extracellular space]

4. 2 methylpropanal transport  extracellular
   2-methylpropanal [cytosol] ⇌ 2-methylpropanal [extracellular space]

5. 2 phenylethanol reversible transport
   2-phenylethanol [extracellular space] ⇌ 2-phenylethanol [cytosol]

6. 2 Isopropylmalate transport  diffusion
   3-Carboxy-3-hydroxy-4-methylpentanoate [cytosol] ⇌ 3-Carboxy-3-hydroxy-4-methylpentanoate [extracellular space]

7. 3 methylbutanal transport  extracellular
   3-Methylbutanal [cytosol] ⇌ 3-Methylbutanal [extracellular space]

8. 3mop reversible trasport
   (S)-3-Methyl-2-oxopentanoate [extracellular space] ⇌ (S)-3-Methyl-2-oxopentanoate [cytosol]

9. 4 Aminobenzoate mitochondrial transport via diffusion
   4-Aminobenzoate [cytosol] ⇌ 4-Aminobenzoate [extracellular space]

10. 5 Aminolevulinate transport in via proton symport
   5-Amino-4-oxopentanoate [extracellular space] + H+ [extracellular space] → 5-Amino-4-oxopentanoate [cytosol] + H+ [cytosol]
   Genes: UGA4 [YDL210W]

11. 8 Amino 7 oxononanoate reversible transport via proton symport
   8-Amino-7-oxononanoate [extracellular space] + H+ [extracellular space] ⇌ 8-Amino-7-oxononanoate [cytosol] + H+ [cytosol]
   Genes: BIO5 [YNR056C]

12. L arabinitol transport via passive diffusion
   L-Arabinitol [extracellular space] ⇌ L-Arabinitol [cytosol]

13. 4 aminobutyrate reversible transport in via proton symport
   4-Aminobutanoate [extracellular space] + H+ [extracellular space] ⇌ 4-Aminobutanoate [cytosol] + H+ [cytosol]
   Genes: PUT4 [YOR348C] or UGA4 [YDL210W]

14. Acetaldehyde reversible transport
   Acetaldehyde [extracellular space] ⇌ Acetaldehyde [cytosol]

15. Acetic ester transport  extracellular
   Acetic ester [cytosol] → Acetic ester [extracellular space]

16. Acetate reversible transport via proton symport
   Acetate [extracellular space] + H+ [extracellular space] ⇌ Acetate [cytosol] + H+ [cytosol]
   Genes: BPH1 [YCR032W]

17. Acetate transporter
   Acetate [extracellular space] ⇌ Acetate [cytosol]
   Genes: ADY2 [YCR010C]

18. Adenine transport in via proton symport
   Adenine [extracellular space] + H+ [extracellular space] → Adenine [cytosol] + H+ [cytosol]
   Genes: FCY2 [YER056C] or FCY21 [YER060W] or FCY22 [YER060W-A] or TPN1 [YGL186C]

19. Adenosine transport in via proton symport
   Adenosine [extracellular space] + H+ [extracellular space] → Adenosine [cytosol] + H+ [cytosol]
   Genes: FUN26 [YAL022C]

20. L alanine reversible transport via proton symport
   L-Alanine [extracellular space] + H+ [extracellular space] ⇌ L-Alanine [cytosol] + H+ [cytosol]
   Genes: GAP1 [YKR039W] or DIP5 [YPL265W] or AGP1 [YCL025C] or TAT2 [YOL020W] or PUT4 [YOR348C]

21. Allantoin irreversible uniport
   Allantoin [extracellular space] → Allantoin [cytosol]
   Genes: DAL4 [YIR028W]

22. Allantoate irreversible uniport
   Allantoate [extracellular space] → Allantoate [cytosol]
   Genes: DAL5 [YJR152W]

23. S adenosyl L methionine transport in via proton symport
   S-Adenosyl-L-methionine [extracellular space] + H+ [extracellular space] → S-Adenosyl-L-methionine [cytosol] + H+ [cytosol]
   Genes: SAM3 [YPL274W]

24. D arabinose reversible transport
   D-Arabinose [extracellular space] ⇌ D-Arabinose [cytosol]

25. L arabinoase extracellular transport
   L-Arabinose [extracellular space] ⇌ L-Arabinose [cytosol]

26. L arganine reversible transport via proton symport
   L-Arginine [extracellular space] + H+ [extracellular space] ⇌ L-Arginine [cytosol] + H+ [cytosol]
   Genes: GAP1 [YKR039W] or CAN1 [YEL063C] or ALP1 [YNL270C]

27. L asparagine reversible transport via proton symport
   L-Asparagine [extracellular space] + H+ [extracellular space] ⇌ L-Asparagine [cytosol] + H+ [cytosol]
   Genes: GAP1 [YKR039W] or AGP1 [YCL025C] or GNP1 [YDR508C] or DIP5 [YPL265W]

28. L aspartate reversible transport via proton symport
   L-Aspartate [extracellular space] + H+ [extracellular space] ⇌ L-Aspartate [cytosol] + H+ [cytosol]
   Genes: AGP3 [YFL055W] or GAP1 [YKR039W] or DIP5 [YPL265W]

29. ATPase  cytosolic, EC 3.6.1.15, 3.6.1.3, 3.6.1.5
   ATP [cytosol] + H2O [cytosol] → ADP [cytosol] + Phosphate [cytosol] + H+ [extracellular space]
   Genes: (PMP1 [YCR024C-A] and PMP2 [YEL017C-A] and PMA1 [YGL008C]) or (PMP1 [YCR024C-A] and PMP2 [YEL017C-A] and PMA2 [YPL036W])

30. R R  butanediol transport
   (R,R)-2,3-Butanediol [cytosol] ⇌ (R,R)-2,3-Butanediol [extracellular space]

31. Biotin uptake
   Biotin [extracellular space] + H+ [extracellular space] → Biotin [cytosol] + H+ [cytosol]
   Genes: VHT1 [YGR065C]

32. Choline transport via proton symport
   Choline [extracellular space] + H+ [extracellular space] → Choline [cytosol] + H+ [cytosol]
   Genes: HNM1 [YGL077C]

33. Citrate reversible transport via symport
   Citrate [extracellular space] + H+ [extracellular space] ⇌ Citrate [cytosol] + H+ [cytosol]

34. CO2 transporter via diffusion
   CO2 [extracellular space] ⇌ CO2 [cytosol]

35. L carnitine reversible transport
   L-Carnitine [extracellular space] ⇌ L-Carnitine [cytosol]
   Genes: AGP2 [YBR132C]

36. Cytosine transport in via proton symport
   Cytosine [extracellular space] + H+ [extracellular space] → Cytosine [cytosol] + H+ [cytosol]
   Genes: FCY2 [YER056C] or FCY21 [YER060W] or FCY22 [YER060W-A] or TPN1 [YGL186C]

37. L cysteine reversible transport via proton symport
   L-Cysteine [extracellular space] + H+ [extracellular space] ⇌ L-Cysteine [cytosol] + H+ [cytosol]
   Genes: GAP1 [YKR039W] or GNP1 [YDR508C] or BAP2 [YBR068C] or BAP3 [YDR046C] or TAT1 [YBR069C] or TAT2 [YOL020W]

38. Cytidine transport in via proton symport
   Cytidine [extracellular space] + H+ [extracellular space] → Cytidine [cytosol] + H+ [cytosol]
   Genes: FUN26 [YAL022C]

39. Deoxyadenosine transport in via proton symport
   Deoxyadenosine [extracellular space] + H+ [extracellular space] → Deoxyadenosine [cytosol] + H+ [cytosol]

40. 7 8 Diaminononanoate reversible transport via proton symport
   7,8-Diaminononanoate [extracellular space] + H+ [extracellular space] ⇌ 7,8-Diaminononanoate [cytosol] + H+ [cytosol]

41. Decanoate transport via diffusion (extracellular to periplasm)
   Decanoate (n-C10:0) [extracellular space] ⇌ Decanoate (n-C10:0) [cytosol]
   Genes: ADY2 [YCR010C]

42. Deoxycytidine transport in via proton symport
   Deoxycytidine [extracellular space] + H+ [extracellular space] → Deoxycytidine [cytosol] + H+ [cytosol]

43. DDCAtex
   Dodecanoate (n-C12:0) [extracellular space] ⇌ Dodecanoate (n-C12:0) [cytosol]
   Genes: ADY2 [YCR010C]

44. Deoxyguanosine transport in via proton symport
   Deoxyguanosine [extracellular space] + H+ [extracellular space] → Deoxyguanosine [cytosol] + H+ [cytosol]

45. Deoxyinosine transport in via proton symport
   Deoxyinosine [extracellular space] + H+ [extracellular space] → Deoxyinosine [cytosol] + H+ [cytosol]

46. DTTP reversible uniport
   dTTP [extracellular space] ⇌ dTTP [cytosol]

47. Deoxyuridine transport in via proton symport
   Deoxyuridine [extracellular space] + H+ [extracellular space] → Deoxyuridine [cytosol] + H+ [cytosol]

48. D lactate transport via proton symport
   H+ [extracellular space] + D-Lactate [extracellular space] ⇌ H+ [cytosol] + D-Lactate [cytosol]
   Genes: JEN1 [YKL217W]

49. Episterol reversible transport
   episterol [extracellular space] ⇌ episterol [cytosol]
   Genes: AUS1 [YOR011W] or PDR11 [YIL013C]

50. Ergosterol reversible transport
   Ergosterol [extracellular space] ⇌ Ergosterol [cytosol]
   Genes: PDR11 [YIL013C] or AUS1 [YOR011W]

51. Ethanolamine transport via diffusion  extracellular
   Ethanolamine [extracellular space] ⇌ Ethanolamine [cytosol]

52. Ethanol reversible transport
   Ethanol [extracellular space] → Ethanol [cytosol]

53. Iron  II  transport
   Fe2+ [extracellular space] → Fe2+ [cytosol]
   Genes: FET4 [YMR319C]

54. Fecosterol reversible transport
   fecosterol [extracellular space] ⇌ fecosterol [cytosol]
   Genes: AUS1 [YOR011W] or PDR11 [YIL013C]

55. Formate transport via diffusion
   Formate [extracellular space] ⇌ Formate [cytosol]

56. D fructose transport in via proton symport
   D-Fructose [extracellular space] + H+ [extracellular space] → D-Fructose [cytosol] + H+ [cytosol]
   Genes: HXT1 [YHR094C] or HXT10 [YFL011W] or HXT11 [YOL156W] or HXT13 [YEL069C] or HXT15 [YDL245C] or HXT16 [YJR158W] or HXT17 [YNR072W] or HXT2 [YMR011W] or HXT3 [YDR345C] or HXT4 [YHR092C] or HXT5 [YHR096C] or HXT6 [YDR343C] or HXT7 [YDR342C] or HXT8 [YJL214W] or HXT9 [YJL219W]

57. Fumarate reversible transport via symport
   Fumarate [extracellular space] + H+ [extracellular space] ⇌ Fumarate [cytosol] + H+ [cytosol]

58. Glycero 3 phosphocholine transport  extracellular to cytosol
   sn-Glycero-3-phosphocholine [extracellular space] ⇌ sn-Glycero-3-phosphocholine [cytosol]
   Genes: GIT1 [YCR098C]

59. Glycero 3 phospho 1 inositol transport  extracellular to cytosol
   sn-Glycero-3-phospho-1-inositol [extracellular space] ⇌ sn-Glycero-3-phospho-1-inositol [cytosol]
   Genes: GIT1 [YCR098C]

60. D galactose transport in via proton symport
   D-Galactose [extracellular space] + H+ [extracellular space] → D-Galactose [cytosol] + H+ [cytosol]
   Genes: GAL2 [YLR081W] or HXT10 [YFL011W] or HXT11 [YOL156W] or HXT14 [YNL318C] or HXT9 [YJL219W] or STL1 [YDR536W]

61. D glucosamine 6 phosphate reversible uniport
   D-Glucosamine 6-phosphate [extracellular space] ⇌ D-Glucosamine 6-phosphate [cytosol]

62. Glycoaldehydye reversible transport
   Glycolaldehyde [extracellular space] ⇌ Glycolaldehyde [cytosol]

63. Glucose transport  uniport
   D-Glucose [extracellular space] → D-Glucose [cytosol]
   Genes: HXT4 [YHR092C] or GAL2 [YLR081W] or HXT11 [YOL156W] or STL1 [YDR536W] or HXT1 [YHR094C] or HXT13 [YEL069C] or HXT15 [YDL245C] or HXT16 [YJR158W] or HXT10 [YFL011W] or HXT17 [YNR072W] or HXT2 [YMR011W] or HXT3 [YDR345C] or HXT5 [YHR096C] or HXT6 [YDR343C] or HXT7 [YDR342C] or HXT8 [YJL214W] or HXT9 [YJL219W] Closed in the default model.

64. L glutamine reversible transport via proton symport
   L-Glutamine [extracellular space] + H+ [extracellular space] ⇌ L-Glutamine [cytosol] + H+ [cytosol]
   Genes: GAP1 [YKR039W] or AGP1 [YCL025C] or GNP1 [YDR508C] or DIP5 [YPL265W]

65. L glutamate transport via proton symport  reversible
   L-Glutamate [extracellular space] + H+ [extracellular space] ⇌ L-Glutamate [cytosol] + H+ [cytosol]
   Genes: AGP3 [YFL055W] or STL1 [YDR536W] or GAP1 [YKR039W] or AGP1 [YCL025C] or DIP5 [YPL265W]

66. Glyoxylate transport
   Glyoxylate [cytosol] ⇌ Glyoxylate [extracellular space]

67. Glycine reversible transport via proton symport
   Glycine [extracellular space] + H+ [extracellular space] ⇌ Glycine [cytosol] + H+ [cytosol]
   Genes: GAP1 [YKR039W] or TAT2 [YOL020W] or DIP5 [YPL265W] or PUT4 [YOR348C]

68. Guanosine transport in via proton symport
   Guanosine [extracellular space] + H+ [extracellular space] → Guanosine [cytosol] + H+ [cytosol]

69. Oxidized glutathione irreversible uniport
   Oxidized glutathione [extracellular space] → Oxidized glutathione [cytosol]

70. Glutathione transport
   Reduced glutathione [extracellular space] → Reduced glutathione [cytosol]
   Genes: OPT1 [YJL212C]

71. Guanine reversible transport via proton symport
   Guanine [extracellular space] + H+ [extracellular space] ⇌ Guanine [cytosol] + H+ [cytosol]
   Genes: FCY2 [YER056C] or FCY21 [YER060W] or FCY22 [YER060W-A] or TPN1 [YGL186C]

72. H2O transport via diffusion
   H2O [extracellular space] ⇌ H2O [cytosol]
   Genes: AQY1 [YPR192W] or AQY2 [YLL052C]

73. Hexadecanoate  n C160  transport in via uniport
   Hexadecanoate (n-C16:0) [extracellular space] ⇌ Hexadecanoate (n-C16:0) [cytosol]

74. Hexadecenoate  n C161  transport in via uniport
   Hexadecenoate (n-C16:1) [extracellular space] → Hexadecenoate (n-C16:1) [cytosol]

75. L histidine reversible transport via proton symport
   H+ [extracellular space] + L-Histidine [extracellular space] ⇌ H+ [cytosol] + L-Histidine [cytosol]
   Genes: HIP1 [YGR191W] or GAP1 [YKR039W] or AGP1 [YCL025C] or TAT1 [YBR069C]

76. Hypoxanthine reversible transport via proton symport
   H+ [extracellular space] + Hypoxanthine [extracellular space] ⇌ H+ [cytosol] + Hypoxanthine [cytosol]

77. Isoamyl acetate transport  extracellular
   isoamyl acetate [cytosol] → isoamyl acetate [extracellular space]

78. Isoamyl alcohol transport  extracellular
   Isoamyl alcohol [cytosol] ⇌ Isoamyl alcohol [extracellular space]

79. Isobutyl acetate transport  extracellular
   isobutyl acetate [cytosol] → isobutyl acetate [extracellular space]

80. Isobutyl alcohol transport  extracellular
   isobutyl alcohol [cytosol] ⇌ isobutyl alcohol [extracellular space]

81. Indoleacetaldehyde transport  extracellular
   Indole-3-acetaldehyde [cytosol] ⇌ Indole-3-acetaldehyde [extracellular space]

82. L isoleucine reversible transport via proton symport
   H+ [extracellular space] + L-Isoleucine [extracellular space] ⇌ H+ [cytosol] + L-Isoleucine [cytosol]
   Genes: TAT1 [YBR069C] or GAP1 [YKR039W] or AGP1 [YCL025C] or BAP2 [YBR068C] or BAP3 [YDR046C]

83. Tryptophol transport  extracellular
   Indole-3-ethanol [cytosol] ⇌ Indole-3-ethanol [extracellular space]

84. Inositol transport in via proton symport
   H+ [extracellular space] + myo-Inositol [extracellular space] → H+ [cytosol] + myo-Inositol [cytosol]
   Genes: ITR1 [YDR497C] or ITR2 [YOL103W]

85. Inosine transport in via proton symport
   H+ [extracellular space] + Inosine [extracellular space] → H+ [cytosol] + Inosine [cytosol]

86. Potassium reversible transport  via proton symport
   H+ [extracellular space] + potassium [extracellular space] ⇌ H+ [cytosol] + potassium [cytosol]

87. Lanosterol reversible transport
   Lanosterol [extracellular space] ⇌ Lanosterol [cytosol]
   Genes: AUS1 [YOR011W] or PDR11 [YIL013C]

88. L leucine reversible transport via proton symport
   H+ [extracellular space] + L-Leucine [extracellular space] ⇌ H+ [cytosol] + L-Leucine [cytosol]
   Genes: TAT1 [YBR069C] or GAP1 [YKR039W] or AGP1 [YCL025C] or BAP2 [YBR068C] or BAP3 [YDR046C] or GNP1 [YDR508C]

89. L lysine reversible transport via proton symport
   H+ [extracellular space] + L-Lysine [extracellular space] ⇌ H+ [cytosol] + L-Lysine [cytosol]
   Genes: LYP1 [YNL268W] or GAP1 [YKR039W]

90. L lactate reversible transport via proton symport
   H+ [extracellular space] + L-Lactate [extracellular space] ⇌ H+ [cytosol] + L-Lactate [cytosol]
   Genes: JEN1 [YKL217W]

91. Maltose transport in via proton symport
   H+ [extracellular space] + Maltose [extracellular space] → H+ [cytosol] + Maltose [cytosol]
   Genes: MAL11 [YGR289C] or MAL31 [YBR298C] or MPH2 [YDL247W] or MPH3 [YJR160C]

92. L malate reversible transport via proton symport
   H+ [extracellular space] + L-Malate [extracellular space] ⇌ H+ [cytosol] + L-Malate [cytosol]

93. Alpha ketoglutaratemalate transporter
   2-Oxoglutarate [cytosol] + L-Malate [extracellular space] ⇌ L-Malate [cytosol] + 2-Oxoglutarate [extracellular space]

94. 2 oxoglutarate reversible transport via symport
   2-Oxoglutarate [extracellular space] + H+ [extracellular space] ⇌ 2-Oxoglutarate [cytosol] + H+ [cytosol]

95. D mannose transport in via proton symport
   H+ [extracellular space] + D-Mannose [extracellular space] → H+ [cytosol] + D-Mannose [cytosol]
   Genes: HXT1 [YHR094C] or HXT10 [YFL011W] or HXT11 [YOL156W] or HXT13 [YEL069C] or HXT15 [YDL245C] or HXT16 [YJR158W] or HXT17 [YNR072W] or HXT2 [YMR011W] or HXT3 [YDR345C] or HXT4 [YHR092C] or HXT5 [YHR096C] or HXT6 [YDR343C] or HXT7 [YDR342C] or HXT8 [YJL214W] or HXT9 [YJL219W]

96. Melibiose transport in via symport
   H+ [extracellular space] + Melibiose [extracellular space] → H+ [cytosol] + Melibiose [cytosol]

97. L methionine reversible transport via proton symport
   H+ [extracellular space] + L-Methionine [extracellular space] ⇌ H+ [cytosol] + L-Methionine [cytosol]
   Genes: GAP1 [YKR039W] or AGP1 [YCL025C] or GNP1 [YDR508C] or BAP2 [YBR068C] or BAP3 [YDR046C] or MUP1 [YGR055W] or MUP3 [YHL036W]

98. S methylmethionine permease
   H+ [extracellular space] + S-Methyl-L-methionine [extracellular space] → H+ [cytosol] + S-Methyl-L-methionine [cytosol]
   Genes: MMP1 [YLL061W]

99. Nicotinic acid transport
   Nicotinate [extracellular space] ⇌ Nicotinate [cytosol]
   Genes: TNA1 [YGR260W]

100. NADP transporter
   Nicotinamide adenine dinucleotide phosphate [cytosol] ⇌ Nicotinamide adenine dinucleotide phosphate [extracellular space]

101. Sodium proton antiporter  HNA is 11
   Sodium [cytosol] + H+ [extracellular space] ⇌ H+ [cytosol] + Sodium [extracellular space]
   Genes: NHA1 [YLR138W]

102. N N bisformyl dityrosine transport  extracellular
   N,N-bisformyl-dityrosine [cytosol] → N,N-bisformyl-dityrosine [extracellular space]
   Genes: DTR1 [YBR180W]

103. Ammonia reversible transport
   Ammonium [extracellular space] ⇌ Ammonium [cytosol]
   Genes: MEP1 [YGR121C] or MEP2 [YNL142W] or MEP3 [YPR138C]

104. Ammonia transport  efflux  cytosol to extracellular
   Ammonium [cytosol] → Ammonium [extracellular space]
   Genes: ATO3 [YDR384C]

105. Nmntp
   H+ [extracellular space] + NMN [extracellular space] → H+ [cytosol] + NMN [cytosol]

106. O2 transport  diffusion
   O2 [extracellular space] ⇌ O2 [cytosol]

107. Oxaloacetate transport, EC 5.3.2.2
   Oxaloacetate [cytosol] ⇌ Oxaloacetate [extracellular space]

108. Octadecanoate  n C180  transport in via uniport
   octadecanoate (n-C18:0) [extracellular space] ⇌ octadecanoate (n-C18:0) [cytosol]

109. Octadecenoate  n C181  transport in via uniport
   octadecenoate (n-C18:1) [extracellular space] → octadecenoate (n-C18:1) [cytosol]

110. Octadecynoate  n C182  transport in via uniport
   octadecadienoate (n-C18:2) [extracellular space] → octadecadienoate (n-C18:2) [cytosol]

111. Octanoate transport via diffusion (extracellular to periplasm)
   octanoate (n-C8:0) [extracellular space] ⇌ octanoate (n-C8:0) [cytosol]
   Genes: ADY2 [YCR010C]

112. Orntithine reversible transport in via proton symport
   H+ [extracellular space] + Ornithine [extracellular space] ⇌ H+ [cytosol] + Ornithine [cytosol]
   Genes: GAP1 [YKR039W] or CAN1 [YEL063C]

113. Phenylacetaldehyde transport  extracellular
   Phenylacetaldehyde [cytosol] ⇌ Phenylacetaldehyde [extracellular space]

114. PAP reversible uniport
   Adenosine 3',5'-bisphosphate [extracellular space] ⇌ Adenosine 3',5'-bisphosphate [cytosol]

115. Peptide transport in via proton symport
   H+ [extracellular space] + peptide [extracellular space] → H+ [cytosol] + peptide [cytosol]
   Genes: PTR2 [YKR093W]

116. Phenethyl acetate transport  extracellular
   Phenethyl acetate [cytosol] → Phenethyl acetate [extracellular space]

117. L phenylalanine reversible transport via proton symport
   H+ [extracellular space] + L-Phenylalanine [extracellular space] ⇌ H+ [cytosol] + L-Phenylalanine [cytosol]
   Genes: GAP1 [YKR039W] or AGP1 [YCL025C] or TAT2 [YOL020W] or BAP2 [YBR068C] or BAP3 [YDR046C]

118. Phosphate reversible transport via symport
   H+ [extracellular space] + Phosphate [extracellular space] ⇌ H+ [cytosol] + Phosphate [cytosol]
   Genes: PHO84 [YML123C] or PHO87 [YCR037C] or PHO89 [YBR296C] or PHO90 [YJL198W] or PHO91 [YNR013C]

119. Pantothenate reversible transport via proton symport
   H+ [extracellular space] + (R)-Pantothenate [extracellular space] ⇌ H+ [cytosol] + (R)-Pantothenate [cytosol]
   Genes: FEN2 [YCR028C]

120. L proline reversible transport via proton symport
   H+ [extracellular space] + L-Proline [extracellular space] ⇌ H+ [cytosol] + L-Proline [cytosol]
   Genes: GAP1 [YKR039W] or PUT4 [YOR348C]

121. Riboflavin transport in via proton symport
   H+ [extracellular space] + Riboflavin [extracellular space] → H+ [cytosol] + Riboflavin [cytosol]

122. Ribose transport in via proton symporter
   H+ [extracellular space] + D-Ribose [extracellular space] → H+ [cytosol] + D-Ribose [cytosol]

123. D sorbitol transport via passive diffusion
   D-Sorbitol [extracellular space] ⇌ D-Sorbitol [cytosol]

124. L sorbitol transport via passive diffusion
   L-Sorbitol [extracellular space] ⇌ L-Sorbitol [cytosol]

125. L serine reversible transport via proton symport
   H+ [extracellular space] + L-Serine [extracellular space] ⇌ H+ [cytosol] + L-Serine [cytosol]
   Genes: AGP3 [YFL055W] or AGP1 [YCL025C] or GNP1 [YDR508C] or GAP1 [YKR039W] or DIP5 [YPL265W]

126. Sulfite transport  efflux  cytosol to extracellular
   Sulfite [cytosol] → Sulfite [extracellular space]
   Genes: SSU1 [YPL092W]

127. Sulfate irreversible uniport
   Sulfate [extracellular space] → Sulfate [cytosol]
   Genes: SUL1 [YBR294W] or SUL2 [YLR092W] or VSB1 [YGR125W]

128. Spermine transport via proton antiport irreversible
   H+ [cytosol] + Spermine [extracellular space] → Spermine [cytosol] + H+ [extracellular space]
   Genes: TPO1 [YLL028W] or TPO3 [YPR156C] or TPO4 [YOR273C] or TPO2 [YGR138C]

129. L sorbose reversible transport
   L-Sorbose [extracellular space] ⇌ L-Sorbose [cytosol]

130. Succinate transport via proton symport
   H+ [extracellular space] + Succinate [extracellular space] ⇌ H+ [cytosol] + Succinate [cytosol]

131. Sucrose transport in via proton symport
   H+ [extracellular space] + Sucrose [extracellular space] → H+ [cytosol] + Sucrose [cytosol]

132. Taurine transport
   Taurine [cytosol] ⇌ Taurine [extracellular space]

133. Thymidine transport in via proton symport
   H+ [extracellular space] + Thymidine [extracellular space] → H+ [cytosol] + Thymidine [cytosol]

134. Thiamine transport in via proton symport
   H+ [extracellular space] + Thiamin [extracellular space] → H+ [cytosol] + Thiamin [cytosol]
   Genes: THI7 [YLR237W] or NRT1 [YOR071C] or THI72 [YOR192C]

135. L threonine reversible transport via proton symport
   H+ [extracellular space] + L-Threonine [extracellular space] ⇌ H+ [cytosol] + L-Threonine [cytosol]
   Genes: GAP1 [YKR039W] or TAT1 [YBR069C] or AGP1 [YCL025C] or GNP1 [YDR508C]

136. Thymine reversible transport via proton antiport
   Thymine [cytosol] + H+ [extracellular space] ⇌ H+ [cytosol] + Thymine [extracellular space]

137. Trehalose transport in via proton symporter
   H+ [extracellular space] + Trehalose [extracellular space] → H+ [cytosol] + Trehalose [cytosol]

138. L tryptophan reversible transport via proton symport
   H+ [extracellular space] + L-Tryptophan [extracellular space] ⇌ H+ [cytosol] + L-Tryptophan [cytosol]
   Genes: TAT1 [YBR069C] or GAP1 [YKR039W] or TAT2 [YOL020W] or BAP2 [YBR068C] or BAP3 [YDR046C]

139. Fatty acid transport
   tetradecanoate (n-C14:0) [extracellular space] ⇌ tetradecanoate (n-C14:0) [cytosol]

140. L tyrosine reversible transport via proton symport
   H+ [extracellular space] + L-Tyrosine [extracellular space] ⇌ H+ [cytosol] + L-Tyrosine [cytosol]
   Genes: TAT1 [YBR069C] or GAP1 [YKR039W] or AGP1 [YCL025C] or BAP2 [YBR068C] or TAT2 [YOL020W] or BAP3 [YDR046C] or AGP1 [YCL025C]

141. Uracil transport in via proton symport
   H+ [extracellular space] + Uracil [extracellular space] → H+ [cytosol] + Uracil [cytosol]
   Genes: FUR4 [YBR021W]

142. Urea reversible transport via proton symport  2 H
   2 H+ [extracellular space] + Urea [extracellular space] ⇌ 2 H+ [cytosol] + Urea [cytosol]
   Genes: DUR3 [YHL016C]

143. Uridine transport in via proton symport
   H+ [extracellular space] + Uridine [extracellular space] → H+ [cytosol] + Uridine [cytosol]
   Genes: FUI1 [YBL042C] or FUN26 [YAL022C]

144. L valine reversible transport via proton symport
   H+ [extracellular space] + L-Valine [extracellular space] ⇌ H+ [cytosol] + L-Valine [cytosol]
   Genes: GAP1 [YKR039W] or AGP1 [YCL025C] or BAP3 [YDR046C] or TAT1 [YBR069C] or BAP2 [YBR068C]

145. Xanthine reversible transport
   Xanthine [extracellular space] ⇌ Xanthine [cytosol]

146. Xanthosine transport in via proton symport
   H+ [extracellular space] + Xanthosine [extracellular space] → H+ [cytosol] + Xanthosine [cytosol]

147. Xylitol transport via passive diffusion
   Xylitol [extracellular space] ⇌ Xylitol [cytosol]

148. D xylose reversible transport
   D-Xylose [extracellular space] ⇌ D-Xylose [cytosol]

149. Zymosterol reversible transport
   zymosterol [extracellular space] ⇌ zymosterol [cytosol]
   Genes: PDR11 [YIL013C] or AUS1 [YOR011W]

150. Glycerol transport via channel
   Glycerol [cytosol] ⇌ Glycerol [extracellular space]
   Genes: FPS1 [YLL043W]

151. Glycerol transport via symport
   Glycerol [extracellular space] + H+ [extracellular space] → Glycerol [cytosol] + H+ [cytosol]
   Genes: GUP1 [YGL084C] or GUP2 [YPL189W]

152. Putrescine transport in via proton antiport  irreversible
   H+ [cytosol] + Putrescine [extracellular space] → Putrescine [cytosol] + H+ [extracellular space]
   Genes: TPO4 [YOR273C] or TPO1 [YLL028W]

153. Putrescine excretion  cytosol to extracellular
   Putrescine [cytosol] → Putrescine [extracellular space]
   Genes: TPO5 [YKL174C]

154. Pyruvate exchange  diffusion
   Pyruvate [cytosol] → Pyruvate [extracellular space]

155. Pyruvate transport in via proton symport
   H+ [extracellular space] + Pyruvate [extracellular space] → H+ [cytosol] + Pyruvate [cytosol]
   Genes: JEN1 [YKL217W]

156. Spermidine transport in via proton antiport
   H+ [cytosol] + Spermidine [extracellular space] → Spermidine [cytosol] + H+ [extracellular space]
   Genes: TPO4 [YOR273C] or TPO1 [YLL028W]

157. Spermidine excretion  cytosol to extracellular
   Spermidine [cytosol] → Spermidine [extracellular space]
   Genes: TPO5 [YKL174C]

Genes: UGA4, BIO5, PUT4, BPH1, ADY2, FCY2, FCY21, FCY22, TPN1, FUN26, GAP1, DIP5, AGP1, TAT2, DAL4, DAL5, SAM3, CAN1, ALP1, GNP1, AGP3, PMP1, PMP2, PMA1, PMA2, VHT1, HNM1, AGP2, BAP2, BAP3, TAT1, JEN1, AUS1, PDR11, FET4, HXT1, HXT10, HXT11, HXT13, HXT15, HXT16, HXT17, HXT2, HXT3, HXT4, HXT5, HXT6, HXT7, HXT8, HXT9, GIT1, GAL2, HXT14, STL1, FPS1, GUP1, GUP2, OPT1, AQY1, AQY2, HIP1, ITR1, ITR2, LYP1, MAL11, MAL31, MPH2, MPH3, MUP1, MUP3, MMP1, TNA1, NHA1, DTR1, MEP1, MEP2, MEP3, ATO3, PTR2, PHO84, PHO87, PHO89, PHO90, PHO91, FEN2, TPO4, TPO1, TPO5, SSU1, SUL1, SUL2, VSB1, TPO3, TPO2, THI7, NRT1, THI72, FUR4, DUR3, FUI1